AGORA2 Mycobacterium abscessus 5S 0421: Lysine metabolism
Organism: Mycobacterium abscessus 5S 0421
9 reactions and 10 genes.
Reactions are grouped by the subsystem they have in other AGORA2 strains.

1. 4-hydroxy-tetrahydrodipicolinate synthase
   L-Aspartate 4-semialdehyde + Pyruvate ⇌ 4-hydroxy-tetrahydrodipicolinate + H2O + H+  (cytoplasm)
   Genes: 1001729.3.2504.peg or 1001729.3.277.peg

2. 4-hydroxy-tetrahydrodipicolinate reductase
   4-hydroxy-tetrahydrodipicolinate + H+ + NADH ⇌ H2O + NAD+ + 2,3,4,5-Tetrahydrodipicolinate  (cytoplasm)
   Genes: 1001729.3.2515.peg

3. tetrahydrodipicolinate succinylase, EC 2.3.1.117
   H2O + Succinyl-CoA + 2,3,4,5-Tetrahydrodipicolinate → CoA + N-Succinyl-2-L-amino-6-oxoheptanedioate  (cytoplasm)
   Genes: 1001729.3.558.peg

4. succinyldiaminopimelate transaminase, EC 2.6.1.17
   2-Oxoglutarate + N-Succinyl-LL-2,6-diaminoheptanedioate ⇌ L-glutamate + N-Succinyl-2-L-amino-6-oxoheptanedioate  (cytoplasm)
   Genes: 1001729.3.551_9.peg

5. Acetyl-L,L-diaminopimelate aminotransferase, EC 2.6.1.-
   2-Oxoglutarate + N6-Acetyl-LL-2,6-diaminoheptanedioate ⇌ N Acetyl L 2 amino 6 oxopimelate + L-glutamate  (cytoplasm)
   Genes: 1001729.3.4280.peg

6. N-acetyl-L,L-diaminopimelate deacetylase, EC 3.5.1.47
   H2O + N6-Acetyl-LL-2,6-diaminoheptanedioate ⇌ LL-2,6-Diaminoheptanedioate + Acetate  (cytoplasm)
   Genes: 1001729.3.2463_17.peg

7. diaminopimelate epimerase, EC 5.1.1.7
   LL-2,6-Diaminoheptanedioate ⇌ meso-2,6-Diaminoheptanedioate  (cytoplasm)
   Genes: HK04_RS13365

8. lysine decarboxylase, EC 4.1.1.18
   H+ + L-lysine → 1,5-Diaminopentane + CO2  (cytoplasm)
   Genes: HK04_RS17535

9. succinyl-diaminopimelate desuccinylase, EC 3.5.1.18
   H2O + N-Succinyl-LL-2,6-diaminoheptanedioate → LL-2,6-Diaminoheptanedioate + Succinate  (cytoplasm)
   Genes: 1001729.3.559.peg